Path2Models BMID000000140649: genome-scale metabolic model of Desulfohalobium retbaense (strain DSM 5692)
Generated automatically from KEGG and MetaCyc with the SuBliMinaL Toolbox for the Path2Models project (PMID 24180668). The file also holds 1441 placeholder transport steps without genes, one for each metabolite, which are not listed.

The model has 1441 reactions, 2821 metabolites and 1067 genes. Metabolites by compartment: intracellular 1394, extracellular 1394, biomass 33.
The model assigns no subsystems; reactions are grouped by the KEGG pathway of their KEGG reaction, so a group may be only a fragment of its pathway. Arrows are two-way because the pipeline did not curate directions.

Subsystems (reactions, genes):
- Reactions with no subsystem: 568, 342
- Purine metabolism: 83, 94
- Pyrimidine metabolism: 62, 61
- Fatty acid biosynthesis: 44, 9
- Glycolysis / Gluconeogenesis: 39, 73
- Arginine and proline metabolism: 38, 47
- Amino sugar and nucleotide sugar metabolism: 35, 44
- Pyruvate metabolism: 30, 54
- Alanine, aspartate and glutamate metabolism: 30, 44
- Phenylalanine, tyrosine and tryptophan biosynthesis: 30, 42
- Methane metabolism: 28, 71
- Glycine, serine and threonine metabolism: 28, 43
- Aminoacyl-tRNA biosynthesis: 27, 54
- Nicotinate and nicotinamide metabolism: 27, 18
- Cysteine and methionine metabolism: 24, 30
- Valine, leucine and isoleucine biosynthesis: 24, 19
- Citrate cycle (TCA cycle): 23, 34
- Carbon fixation pathways in prokaryotes: 23, 60
- Pantothenate and CoA biosynthesis: 23, 27
- One carbon pool by folate: 22, 20
- Starch and sucrose metabolism: 21, 29
- Pentose phosphate pathway: 19, 40
- Glyoxylate and dicarboxylate metabolism: 19, 29
- Glycerophospholipid metabolism: 19, 28
- Nitrogen metabolism: 18, 20
- Terpenoid backbone biosynthesis: 18, 20
- Porphyrin and chlorophyll metabolism: 18, 29
- Carbon fixation in photosynthetic organisms: 17, 34
- Lipopolysaccharide biosynthesis: 17, 21
- Biotin metabolism: 17, 13
- Folate biosynthesis: 17, 13
- Ubiquinone and other terpenoid-quinone biosynthesis: 16, 12
- Lysine biosynthesis: 15, 22
- Fructose and mannose metabolism: 14, 26
- Peptidoglycan biosynthesis: 14, 20
- Sulfur metabolism: 12, 21
- Butanoate metabolism: 12, 17
- Phenylalanine metabolism: 12, 19
- Riboflavin metabolism: 12, 14
- Valine, leucine and isoleucine degradation: 11, 17
- Galactose metabolism: 10, 10
- Histidine metabolism: 10, 17
- Thiamine metabolism: 10, 14
- Glutathione metabolism: 8, 11
- Selenocompound metabolism: 8, 12
- Streptomycin biosynthesis: 8, 12
- Vitamin B6 metabolism: 8, 6
- Propanoate metabolism: 7, 7
- Biosynthesis of unsaturated fatty acids: 6, 6
- Tyrosine metabolism: 6, 6
- D-Glutamine and D-glutamate metabolism: 6, 19
- Lysine degradation: 6, 4
- Benzoate degradation: 6, 5
- Glycerolipid metabolism: 6, 10
- Steroid degradation: 6, 0
- Inositol phosphate metabolism: 5, 4
- C5-Branched dibasic acid metabolism: 5, 8
- beta-Alanine metabolism: 5, 5
- Pentose and glucuronate interconversions: 4, 8
- Taurine and hypotaurine metabolism: 4, 12
- Polyketide sugar unit biosynthesis: 4, 7
- Fatty acid degradation: 3, 4
- Cyanoamino acid metabolism: 3, 5
- Glucosinolate biosynthesis: 3, 3
- D-Arginine and D-ornithine metabolism: 3, 1
- D-Alanine metabolism: 3, 5
- Tryptophan metabolism: 3, 3
- alpha-Linolenic acid metabolism: 3, 1
- Xylene degradation: 3, 0
- Novobiocin biosynthesis: 2, 4
- Isoquinoline alkaloid biosynthesis: 2, 3
- Tropane, piperidine and pyridine alkaloid biosynthesis: 2, 5
- Butirosin and neomycin biosynthesis: 2, 4
- Chloroalkane and chloroalkene degradation: 2, 1
- Naphthalene degradation: 2, 1
- Aminobenzoate degradation: 2, 2
- Nitrotoluene degradation: 2, 5
- Lipoic acid metabolism: 2, 2
- Monoterpenoid biosynthesis: 2, 0
- Chlorocyclohexane and chlorobenzene degradation: 2, 1
- Ascorbate and aldarate metabolism: 1, 2
- Caprolactam degradation: 1, 2
- Benzoxazinoid biosynthesis: 1, 4
- Biosynthesis of vancomycin group antibiotics: 1, 3
- Tetracycline biosynthesis: 1, 1
- Aflatoxin biosynthesis: 1, 1
- Fatty acid elongation: 1, 2
- Zeatin biosynthesis: 1, 1
- N-Glycan biosynthesis: 1, 1
- Various types of N-glycan biosynthesis: 1, 1
- Biosynthesis of ansamycins: 1, 2
- Toluene degradation: 1, 1
- Polycyclic aromatic hydrocarbon degradation: 1, 0
- Retinol metabolism: 1, 1
- Dioxin degradation: 1, 0

Biomass reaction BIOMASS_REACTION: glycine + L-tyrosine zwitterion + L-aspartate(1-) + L-lysinium(1+) + L-threonine zwitterion + L-isoleucine zwitterion + L-leucine zwitterion + L-valine zwitterion + L-argininium(1+) + L-asparagine zwitterion + glutamate(1-) + L-glutamine zwitterion + L-proline + L-histidine zwitterion + L-alanine zwitterion + L-serine + L-cysteine zwitterion + L-methionine zwitterion + L-phenylalanine + L-tryptophan zwitterion + AMP + GMP(3-) + CMP + UMP(2-) + dAMP + dGMP(2-) + dCMP(2-) + dTMP + glycogen + ATP => ADP + phosphate + biomass